A KEGG organism pathway
Organism: Cobetia sp. AM6 (Prokaryotes > Bacteria > other Gammaproteobacteria > Cobetia)
Genes are placed on KEGG's reference pathway by orthology. The organism may not use every step.

Reaction sequence 1
1. ADP => dADP. dADP + Thioredoxin disulfide + H2O <=> Thioredoxin + ADP (R02017, EC 1.17.4.1). Catalysed by ribonucleoside-diphosphate reductase alpha chain: nrdA (CLAM6_03630); ribonucleoside-diphosphate reductase beta chain: nrdB (CLAM6_03620).
2. dADP <=> dATP. ATP + dADP <=> ADP + dATP (R01137, EC 2.7.4.6). Catalysed by nucleoside-diphosphate kinase: ndk (CLAM6_29430).
3. New starting compound: GDP => dGDP. dGDP + Thioredoxin disulfide + H2O <=> GDP + Thioredoxin (R02019, EC 1.17.4.1). Catalysed by ribonucleoside-diphosphate reductase alpha chain: nrdA; ribonucleoside-diphosphate reductase beta chain: nrdB.
4. dGDP <=> dGTP. ATP + dGDP <=> ADP + dGTP (R01857, EC 2.7.4.6). Catalysed by nucleoside-diphosphate kinase: ndk.
5. New starting compound: CDP => dCDP. dCDP + Thioredoxin disulfide + H2O <=> Thioredoxin + CDP (R02024, EC 1.17.4.1). Catalysed by ribonucleoside-diphosphate reductase alpha chain: nrdA; ribonucleoside-diphosphate reductase beta chain: nrdB.
6. dCDP <=> dCTP. ATP + dCDP <=> ADP + dCTP (R02326, EC 2.7.4.6). Catalysed by nucleoside-diphosphate kinase: ndk.
7. New starting compound: UDP <=> dUDP. dUDP + Thioredoxin disulfide + H2O <=> Thioredoxin + UDP (R02018, EC 1.17.4.1). Catalysed by ribonucleoside-diphosphate reductase alpha chain: nrdA; ribonucleoside-diphosphate reductase beta chain: nrdB.
8. dUDP <=> dUTP. ATP + dUDP <=> ADP + dUTP (R02331, EC 2.7.4.6). Catalysed by nucleoside-diphosphate kinase: ndk.

Reaction sequence 2
1. UDP <=> dUDP. Reaction R02018 (nrdA, nrdB), as in step 7 of reaction sequence 1.
2. dUDP <=> dUTP. Reaction R02331 (ndk), as in step 8 of reaction sequence 1.
3. dUTP => dUMP. dUTP + H2O <=> dUMP + Diphosphate (R02100, EC 3.6.1.23). Catalysed by dUTP diphosphatase: dut (CLAM6_31870).
4. dUMP => dTMP. dUMP + 5,10-Methylenetetrahydrofolate <=> Dihydrofolate + dTMP (R02101, EC 2.1.1.45). Catalysed by thymidylate synthase: thyA (CLAM6_27050).
5. dTMP => dTDP. ATP + dTMP <=> ADP + dTDP (R02094, EC 2.7.4.9). Catalysed by dTMP kinase: CLAM6_08970.
6. dTDP <=> dTTP. ATP + dTDP <=> ADP + dTTP (R02093, EC 2.7.4.6). Catalysed by nucleoside-diphosphate kinase: ndk.

Reaction sequence 3
1. IMP => Xanthosine 5'-phosphate. IMP + NAD+ + H2O <=> Xanthosine 5'-phosphate + NADH + H+ (R01130, EC 1.1.1.205). Catalysed by IMP dehydrogenase: guaB (CLAM6_04030).
2. Xanthosine 5'-phosphate => GMP. ATP + Xanthosine 5'-phosphate + Ammonia <=> AMP + Diphosphate + GMP (R01230, EC 6.3.5.2). Catalysed by GMP synthase (glutamine-hydrolysing): guaA (CLAM6_04040). Alternatively: ATP + Xanthosine 5'-phosphate + L-Glutamine + H2O <=> AMP + Diphosphate + GMP + L-Glutamate (R01231, EC 6.3.5.2). Catalysed by GMP synthase (glutamine-hydrolysing): guaA.
3. GMP <=> GDP. ATP + GMP <=> ADP + GDP (R00332, EC 2.7.4.8). Catalysed by guanylate kinase: gmk (CLAM6_34260).
4. GDP <=> GTP. ATP + GDP <=> ADP + GTP (R00330, EC 2.7.4.6). Catalysed by nucleoside-diphosphate kinase: ndk.

Reaction sequence 4
1. UMP <=> UDP. ATP + UMP <=> ADP + UDP (R00158, EC 2.7.4.22). Catalysed by uridylate kinase: pyrH (CLAM6_31590).
2. UDP <=> UTP. ATP + UDP <=> ADP + UTP (R00156, EC 2.7.4.6). Catalysed by nucleoside-diphosphate kinase: ndk.
3. UTP => CTP. ATP + UTP + Ammonia <=> ADP + Orthophosphate + CTP (R00571, EC 6.3.4.2). Catalysed by CTP synthase: pyrG (CLAM6_31030). Alternatively: ATP + UTP + L-Glutamine + H2O <=> ADP + Orthophosphate + CTP + L-Glutamate (R00573, EC 6.3.4.2). Catalysed by CTP synthase: pyrG.
4. CTP <=> CDP. ATP + CDP <=> ADP + CTP (R00570, EC 2.7.4.6). Catalysed by nucleoside-diphosphate kinase: ndk.

Reaction sequence 5 (genes listed for only part of it)
1. AMP => IMP. Reaction R00181. No gene is listed for this step.
2. IMP => Inosine. IMP + H2O <=> Inosine + Orthophosphate (R01126, EC 3.1.3.5, 3.1.3.-). Catalysed by 5'/3'-nucleotidase: surE (CLAM6_26660); 5'-nucleotidase / UDP-sugar diphosphatase: nutA (CLAM6_16050); GMP/IMP 5'-nucleotidase: CLAM6_26170.
3. From the substrate of step 1: AMP => Adenosine. AMP + H2O <=> Adenosine + Orthophosphate (R00183, EC 3.1.3.5). Catalysed by 5'/3'-nucleotidase: surE; 5'-nucleotidase / UDP-sugar diphosphatase: nutA.
4. Adenosine => Inosine. Adenosine + H2O <=> Inosine + Ammonia (R01560, EC 3.5.4.4). Catalysed by purine-nucleoside/S-methyl-5'-thioadenosine phosphorylase / adenosine deaminase: CLAM6_32700.
5. Inosine <=> Hypoxanthine. Inosine + Orthophosphate <=> Hypoxanthine + alpha-D-Ribose 1-phosphate (R01863, EC 2.4.2.1). Catalysed by purine-nucleoside/S-methyl-5'-thioadenosine phosphorylase / adenosine deaminase: CLAM6_32700; purine/pyrimidine-nucleoside phosphorylase: CLAM6_25130.
6. Hypoxanthine => Xanthine. Hypoxanthine + NAD+ + H2O <=> Xanthine + NADH + H+ (R01768, EC 1.17.1.4). Catalysed by xanthine dehydrogenase small subunit: xdhA (CLAM6_16120); xanthine dehydrogenase large subunit: xdhB (CLAM6_16110).
7. Xanthine => Urate. Xanthine + NAD+ + H2O <=> Urate + NADH + H+ (R02103, EC 1.17.1.4). Catalysed by xanthine dehydrogenase small subunit: xdhA; xanthine dehydrogenase large subunit: xdhB.

Reaction sequence 6
1. IMP => N6-(1,2-Dicarboxyethyl)-AMP. GTP + IMP + L-Aspartate <=> GDP + Orthophosphate + N6-(1,2-Dicarboxyethyl)-AMP (R01135, EC 6.3.4.4). Catalysed by adenylosuccinate synthase: purA (CLAM6_10740).
2. N6-(1,2-Dicarboxyethyl)-AMP => AMP. N6-(1,2-Dicarboxyethyl)-AMP <=> Fumarate + AMP (R01083, EC 4.3.2.2). Catalysed by adenylosuccinate lyase: CLAM6_27820.
3. AMP <=> ADP. ATP + AMP <=> 2 ADP (R00127, EC 2.7.4.3). Catalysed by adenylate kinase: adk (CLAM6_29910).
4. ADP <=> ATP. ATP + NDP <=> ADP + Nucleoside triphosphate (R00331, EC 2.7.4.6). Catalysed by nucleoside-diphosphate kinase: ndk.

Reaction sequence 7
1. GMP => Guanosine. GMP + H2O <=> Guanosine + Orthophosphate (R01227, EC 3.1.3.5, 3.1.3.-). Catalysed by 5'/3'-nucleotidase: surE; 5'-nucleotidase / UDP-sugar diphosphatase: nutA; GMP/IMP 5'-nucleotidase: CLAM6_26170.
2. Guanosine <=> Guanine. Guanosine + Orthophosphate <=> Guanine + alpha-D-Ribose 1-phosphate (R02147, EC 2.4.2.1). Catalysed by purine-nucleoside/S-methyl-5'-thioadenosine phosphorylase / adenosine deaminase: CLAM6_32700; purine/pyrimidine-nucleoside phosphorylase: CLAM6_25130.
3. Guanine => Xanthine. Guanine + H2O <=> Xanthine + Ammonia (R01676, EC 3.5.4.3). Catalysed by guanine deaminase: CLAM6_16090.
4. Xanthine => Urate. Reaction R02103 (xdhA, xdhB), as in step 7 of reaction sequence 5.

Further reactions
  AMP => Adenine. AMP + H2O <=> Adenine + D-Ribose 5-phosphate (R00182, EC 3.2.2.4). Catalysed by pyrimidine/purine-5'-nucleotide nucleosidase: CLAM6_23410.
  Adenine <=> AMP. AMP + Diphosphate <=> Adenine + 5-Phospho-alpha-D-ribose 1-diphosphate (R00190, EC 2.4.2.7). Catalysed by adenine phosphoribosyltransferase: apt (CLAM6_24200).
  Adenine => Hypoxanthine. Adenine + H2O <=> Hypoxanthine + Ammonia (R01244, EC 3.5.4.2). Catalysed by adenine deaminase: CLAM6_11290.
  Hypoxanthine => IMP. IMP + Diphosphate <=> Hypoxanthine + 5-Phospho-alpha-D-ribose 1-diphosphate (R01132, EC 2.4.2.8). Catalysed by hypoxanthine phosphoribosyltransferase: hpt (CLAM6_08540).
  dGTP => Deoxyguanosine. dGTP + H2O <=> Deoxyguanosine + Triphosphate (R01856, EC 3.1.5.1). Catalysed by dGTPase: dgt2 (CLAM6_34020).
  dGMP => Deoxyguanosine. dGMP + H2O <=> Deoxyguanosine + Orthophosphate (R01968, EC 3.1.3.5). Catalysed by 5'/3'-nucleotidase: surE; 5'-nucleotidase / UDP-sugar diphosphatase: nutA.
  Guanine => GMP. GMP + Diphosphate <=> Guanine + 5-Phospho-alpha-D-ribose 1-diphosphate (R01229, EC 2.4.2.22, 2.4.2.8). Catalysed by hypoxanthine phosphoribosyltransferase: hpt; xanthine phosphoribosyltransferase: gpt (CLAM6_24190).
  dGMP <=> dGDP. ATP + dGMP <=> ADP + dGDP (R02090, EC 2.7.4.8). Catalysed by guanylate kinase: gmk.
  CMP => Cytosine. CMP + H2O <=> Cytosine + D-Ribose 5-phosphate (R00510, EC 3.2.2.10). Catalysed by pyrimidine/purine-5'-nucleotide nucleosidase: CLAM6_23410.
  Cytosine => Uracil. Cytosine + H2O <=> Uracil + Ammonia (R00974, EC 3.5.4.1). Catalysed by cytosine/creatinine deaminase: cdd (CLAM6_09710).
  Uracil => UMP. UMP + Diphosphate <=> Uracil + 5-Phospho-alpha-D-ribose 1-diphosphate (R00966, EC 2.4.2.9). Catalysed by uracil phosphoribosyltransferase: upp (CLAM6_24130); pyrimidine operon attenuation protein / uracil phosphoribosyltransferase: pyrR (CLAM6_00410).
  UMP => Uridine. UMP + H2O <=> Uridine + Orthophosphate (R00963, EC 3.1.3.5). Catalysed by 5'/3'-nucleotidase: surE; 5'-nucleotidase / UDP-sugar diphosphatase: nutA.
  UMP => Uracil. UMP + H2O <=> Uracil + D-Ribose 5-phosphate (R12955, EC 3.2.2.10). Catalysed by pyrimidine/purine-5'-nucleotide nucleosidase: CLAM6_23410.
  Uridine => Uracil. Uridine + H2O <=> Uracil + D-Ribose (R01080, EC 3.2.2.3, 3.2.2.8). Catalysed by pyrimidine-specific ribonucleoside hydrolase: rihA (CLAM6_18690).
  Uridine <=> Uracil. Uridine + Orthophosphate <=> Uracil + alpha-D-Ribose 1-phosphate (R01876, EC 2.4.2.2). Catalysed by purine/pyrimidine-nucleoside phosphorylase: CLAM6_25130.
  CMP => Cytidine. CMP + H2O <=> Cytidine + Orthophosphate (R00511, EC 3.1.3.5). Catalysed by 5'/3'-nucleotidase: surE; 5'-nucleotidase / UDP-sugar diphosphatase: nutA.
  CMP <=> CDP. ATP + CMP <=> ADP + CDP (R00512, EC 2.7.4.25). Catalysed by CMP/dCMP kinase: cmk (CLAM6_27260).
  Cytidine => Cytosine. Cytidine + H2O <=> Cytosine + D-Ribose (R02137, EC 3.2.2.8). Catalysed by pyrimidine-specific ribonucleoside hydrolase: rihA.
  Cytidine <=> Cytosine. Cytidine + Orthophosphate <=> Cytosine + alpha-D-Ribose 1-phosphate (R02296, EC 2.4.2.2). Catalysed by purine/pyrimidine-nucleoside phosphorylase: CLAM6_25130.
  dUMP => dUDP. ATP + dUMP <=> ADP + dUDP (R02098, EC 2.7.4.9). Catalysed by dTMP kinase: CLAM6_08970.
  dUMP => Deoxyuridine. dUMP + H2O <=> Deoxyuridine + Orthophosphate (R02102, EC 3.1.3.5). Catalysed by 5'/3'-nucleotidase: surE; 5'-nucleotidase / UDP-sugar diphosphatase: nutA.
  dCMP => Deoxycytidine. dCMP + H2O <=> Deoxycytidine + Orthophosphate (R01664, EC 3.1.3.5). Catalysed by 5'/3'-nucleotidase: surE; 5'-nucleotidase / UDP-sugar diphosphatase: nutA.
  dCMP <=> dCDP. ATP + dCMP <=> ADP + dCDP (R01665, EC 2.7.4.25). Catalysed by CMP/dCMP kinase: cmk.
  dCTP => dUTP. dCTP + H2O <=> dUTP + Ammonia (R02325, EC 3.5.4.13). Catalysed by dCTP deaminase: dcd (CLAM6_23570).
  dTMP => Thymidine. dTMP + H2O <=> Thymidine + Orthophosphate (R01569, EC 3.1.3.5). Catalysed by 5'/3'-nucleotidase: surE; 5'-nucleotidase / UDP-sugar diphosphatase: nutA.
  dTMP => Thymine. dTMP + H2O <=> Thymine + 2-Deoxy-D-ribose 1-phosphate (R12956, EC 3.2.2.10). Catalysed by pyrimidine/purine-5'-nucleotide nucleosidase: CLAM6_23410.
  Thymidine <=> Thymine. Thymidine + Orthophosphate <=> Thymine + 2-Deoxy-D-ribose 1-phosphate (R01570, EC 2.4.2.2). Catalysed by purine/pyrimidine-nucleoside phosphorylase: CLAM6_25130.
  dTTP => dTMP. dTTP + H2O <=> dTMP + Diphosphate (R11323, EC 3.6.1.9, 3.6.1.-). Catalysed by nucleoside triphosphate diphosphatase: CLAM6_09360; nucleoside triphosphate pyrophosphatase: CLAM6_06780.
  Adenosine <=> Adenine. Adenosine + Orthophosphate <=> Adenine + alpha-D-Ribose 1-phosphate (R01561, EC 2.4.2.1). Catalysed by purine-nucleoside/S-methyl-5'-thioadenosine phosphorylase / adenosine deaminase: CLAM6_32700; purine/pyrimidine-nucleoside phosphorylase: CLAM6_25130.
  Xanthine => Xanthosine 5'-phosphate. Xanthosine 5'-phosphate + Diphosphate <=> Xanthine + 5-Phospho-alpha-D-ribose 1-diphosphate (R02142, EC 2.4.2.22, 2.4.2.8). Catalysed by hypoxanthine phosphoribosyltransferase: hpt; xanthine phosphoribosyltransferase: gpt.
  Xanthosine 5'-phosphate => Xanthosine. Xanthosine 5'-phosphate + H2O <=> Xanthosine + Orthophosphate (R02719, EC 3.1.3.5). Catalysed by 5'/3'-nucleotidase: surE; 5'-nucleotidase / UDP-sugar diphosphatase: nutA.
  Xanthosine <=> Xanthine. Xanthosine + Orthophosphate <=> Xanthine + alpha-D-Ribose 1-phosphate (R02297, EC 2.4.2.1). Catalysed by purine/pyrimidine-nucleoside phosphorylase: CLAM6_25130.
  ATP => AMP. ATP + H2O <=> AMP + Diphosphate (R00087, EC 3.6.1.9). Catalysed by nucleoside triphosphate diphosphatase: CLAM6_09360.
  GTP => GMP. GTP + H2O <=> GMP + Diphosphate (R00426, EC 3.6.1.9). Catalysed by nucleoside triphosphate diphosphatase: CLAM6_09360.
  UTP => UMP. UTP + H2O <=> UMP + Diphosphate (R00662, EC 3.6.1.9, 3.6.1.-). Catalysed by nucleoside triphosphate diphosphatase: CLAM6_09360; nucleoside triphosphate pyrophosphatase: CLAM6_06780; UTP pyrophosphatase: ygjP (CLAM6_33910).
  CTP => CMP. CTP + H2O <=> CMP + Diphosphate (R00515, EC 3.6.1.9, 3.6.1.-). Catalysed by nucleoside triphosphate diphosphatase: CLAM6_09360; nucleoside triphosphate pyrophosphatase: CLAM6_06780.
  XTP => Xanthosine 5'-phosphate. XTP + H2O <=> Xanthosine 5'-phosphate + Diphosphate (R02720, EC 3.6.1.66). Catalysed by XTP/dITP diphosphohydrolase: rdgB (CLAM6_34920).
  dIDP <=> dITP. ATP + dIDP <=> ADP + dITP (R03530, EC 2.7.4.6). Catalysed by nucleoside-diphosphate kinase: ndk.
  dITP => 2'-Deoxyinosine 5'-phosphate. dITP + H2O <=> 2'-Deoxyinosine 5'-phosphate + Diphosphate (R03531, EC 3.6.1.66). Catalysed by XTP/dITP diphosphohydrolase: rdgB.
  2'-Deoxyinosine 5'-phosphate => Deoxyinosine. 2'-Deoxyinosine 5'-phosphate + H2O <=> Deoxyinosine + Orthophosphate (R12958, EC 3.1.3.5). Catalysed by 5'/3'-nucleotidase: surE; 5'-nucleotidase / UDP-sugar diphosphatase: nutA.
  IDP <=> ITP. ATP + IDP <=> ADP + ITP (R00722, EC 2.7.4.6). Catalysed by nucleoside-diphosphate kinase: ndk.
  dAMP <=> dADP. ATP + dAMP <=> ADP + dADP (R01547, EC 2.7.4.3). Catalysed by adenylate kinase: adk.
  dAMP => Deoxyadenosine. dAMP + H2O <=> Deoxyadenosine + Orthophosphate (R02088, EC 3.1.3.5). Catalysed by 5'/3'-nucleotidase: surE; 5'-nucleotidase / UDP-sugar diphosphatase: nutA.

Name of this pathway: Nucleotide metabolism - Cobetia sp. AM6
KEGG pathway cobe01232
Class: Pathway map

Modules complete in this genome
  Adenine ribonucleotide biosynthesis, IMP => ADP,ATP (M00049)
  Guanine ribonucleotide biosynthesis, IMP => GDP,GTP (M00050)
  Pyrimidine ribonucleotide biosynthesis, UMP => UDP/UTP,CDP/CTP (M00052)
  Deoxyribonucleotide biosynthesis, ADP/GDP/CDP/UDP => dATP/dGTP/dCTP/dUTP (M00053)
  Pyrimidine deoxyribonucleotide biosynthesis, UDP => dTTP (M00938)
  Guanine ribonucleotide degradation, GMP => Urate (M00959)
  Adenine ribonucleotide degradation, AMP => Urate (M00958)
